One subsystem of Model Exported from COBRA Toolbox (hongzhonglu/yeast_GEM_multi_omics_analysis), a genome-scale metabolic model of Saccharomyces cerevisiae S288C: 17 reactions and 18 genes.

1. NAD diphosphatase
   H2O + NAD => AMP + 2 H+ + NMN  (cytoplasm)
   Genes: NPY1 [YGL067W]

2. NAD kinase
   ATP + NAD => ADP + H+ + NADP(+)  (cytoplasm)
   Genes: YEF1 [YEL041W] or UTR1 [YJR049C]

3. NAD kinase
   ATP + NAD => ADP + H+ + NADP(+)  (cytoplasm)
   Genes: YEF1 [YEL041W] or UTR1 [YJR049C] or POS5 [YPL188W]

4. NAD nucleosidase nuclear
   H2O + NAD => ADP-ribose + H+ + nicotinamide  (cytoplasm)
   Genes: SIR2 [YDL042C] or HST4 [YDR191W] or HST1 [YOL068C] or HST3 [YOR025W] or HST2 [YPL015C]

5. NADH kinase
   ATP + NADH => ADP + H+ + NADPH  (cytoplasm)
   Genes: YEF1 [YEL041W] or UTR1 [YJR049C]

6. NADH kinase mitochondrial
   ATP + NADH => ADP + H+ + NADPH  (cytoplasm)
   Genes: YEF1 [YEL041W] or UTR1 [YJR049C] or POS5 [YPL188W]

7. NAPRtase
   ATP + H+ + nicotinate + PRPP => ADP + diphosphate + nicotinic acid D-ribonucleotide + phosphate  (cytoplasm)
   Genes: NPT1 [YOR209C]

8. nicotinamide-nucleotide adenylyltransferase
   ATP + H+ + NMN => diphosphate + NAD  (cytoplasm)
   Genes: POF1 [YCL047C] or NMA1 [YLR328W]

9. nicotinamide-nucleotide adenylyltransferase
   ATP + H+ + NMN => diphosphate + NAD  (cytoplasm)
   Genes: NMA2 [YGR010W] or NMA1 [YLR328W]

10. nicotinate-nucleotide diphosphorylase (carboxylating)
   2 H+ + PRPP + quinolinate => CO2 + diphosphate + nicotinic acid D-ribonucleotide  (cytoplasm)
   Genes: BNA6 [YFR047C]

11. nicotinate-nucleotide adenylyltransferase
   ATP + H+ + nicotinic acid D-ribonucleotide => deamido-NAD(+) + diphosphate  (cytoplasm)
   Genes: NMA2 [YGR010W] or NMA1 [YLR328W]

12. NAD synthase
   ATP + deamido-NAD(+) + H2O + L-glutamine => AMP + diphosphate + H+ + L-glutamate + NAD  (cytoplasm)
   Genes: QNS1 [YHR074W]

13. purine-nucleoside phosphorylase
   nicotinamide riboside + phosphate => alpha-D-ribose 1-phosphate(2-) + H+ + nicotinamide  (cytoplasm)
   Genes: PNP1 [YLR209C]

14. nicotinamidase
   H2O + nicotinamide => ammonium + nicotinate  (cytoplasm)
   Genes: PNC1 [YGL037C]

15. NAPRtase
   ATP + H+ + nicotinate + PRPP => ADP + diphosphate + nicotinic acid D-ribonucleotide + phosphate  (cytoplasm)
   Genes: NPT1 [YOR209C]

16. nicotinamide N-methyltransferase
   nicotinamide + S-adenosyl-L-methionine => 1-methylnicotinamide + S-adenosyl-L-homocysteine  (cytoplasm)
   Genes: NNT1 [YLR285W]

17. deamino-NAD diphosphatase
   H2O + deamido-NAD(+) => AMP + 2 H+ + nicotinic acid D-ribonucleotide  (cytoplasm)
   Genes: NPY1 [YGL067W]
   Note: New rxns from databases curation (PR #304)

Genes: NPY1, YEF1, UTR1, POS5, SIR2, HST4, HST1, HST3, HST2, QNS1, NPT1, PNC1, NNT1, POF1, NMA1, NMA2, BNA6, PNP1

Subsystem: Nicotinate and nicotinamide metabolism